# Cardiolipin Biosynthesis CL(22:5(7Z,10Z,13Z,16Z,19Z)/18:2(9Z,12Z)/18:1(9Z)/22:6(4Z,7Z,10Z,13Z,16Z,19Z)) (SMP0325499)

Organism: Mus musculus
Category: Metabolite Pathway / Metabolic

## Summary
Cardiolipin (CL) is an important component of the inner mitochondrial membrane where it constitutes about 20% of the total lipid composition. It is essential for the optimal function of numerous enzymes that are involved in mitochondrial energy metabolism (Wikipedia). Cardiolipin biosynthesis occurs mainly in the mitochondria, but there also exists an alternative synthesis route for CDP-diacylglycerol that takes place in the endoplasmic reticulum. This second route may supplement this pathway. All membrane-localized enzymes are coloured dark green in the image. First, dihydroxyacetone phosphate (or glycerone phosphate) from glycolysis is used by the cytosolic enzyme glycerol-3-phosphate dehydrogenase [NAD(+)] to synthesize sn-glycerol 3-phosphate. Second, the mitochondrial outer membrane enzyme glycerol-3-phosphate acyltransferase esterifies an acyl-group to the sn-1 position of sn-glycerol 3-phosphate to form 1-acyl-sn-glycerol 3-phosphate (lysophosphatidic acid or LPA). Third, the enzyme 1-acyl-sn-glycerol-3-phosphate acyltransferase converts LPA into phosphatidic acid (PA or 1,2-diacyl-sn-glycerol 3-phosphate) by esterifying an acyl-group to the sn-2 position of the glycerol backbone. PA is then transferred to the inner mitochondrial membrane to continue cardiolipin synthesis. Fourth, magnesium-dependent phosphatidate cytidylyltransferase catalyzes the conversion of PA into CDP-diacylglycerol. Fifth, CDP-diacylglycerol--glycerol-3-phosphate 3-phosphatidyltransferase synthesizes phosphatidylglycerophosphate (PGP). Sixth, phosphatidylglycerophosphatase and protein-tyrosine phosphatase dephosphorylates PGP to form phosphatidylglycerol (PG). Last, cardiolipin synthase catalyzes the synthesis of cardiolipin by transferring a phosphatidyl group from a second CDP-diacylglycerol to PG. It requires a divalent metal cation cofactor.

## Reactions among these elements
1. Dihydroxyacetone phosphate + NADH => Glycerol 3-phosphate + NAD; catalyst: Glycerol-3-phosphate dehydrogenase [NAD(+)], cytoplasmic (Gpd1)
2. Clupanodonoyl-CoA + Glycerol 3-phosphate => Coenzyme A + LysoPA(22:5(7Z,10Z,13Z,16Z,19Z)/0:0); catalyst: Glycerol-3-phosphate acyltransferase (Gpam)
3. LysoPA(22:5(7Z,10Z,13Z,16Z,19Z)/0:0) + Linoleoyl-CoA => PA(22:5(7Z,10Z,13Z,16Z,19Z)/18:2(9Z,12Z)) + Coenzyme A; catalyst: 1-Acyl-sn-glycerol-3-phosphate acyltransferase epsilon (Agpat5)
4. Cytidine triphosphate + PA(22:5(7Z,10Z,13Z,16Z,19Z)/18:2(9Z,12Z)) => Pyrophosphate + CDP-DG(22:5(7Z,10Z,13Z,16Z,19Z)/18:2(9Z,12Z)); catalyst: Phosphatidate cytidylyltransferase 2 (Cds2)
5. CDP-DG(22:5(7Z,10Z,13Z,16Z,19Z)/18:2(9Z,12Z)) + Glycerol 3-phosphate => PGP(22:5(7Z,10Z,13Z,16Z,19Z)/18:2(9Z,12Z)) + Cytidine monophosphate; catalyst: CDP-diacylglycerol--glycerol-3-phosphate 3-phosphatidyltransferase, mitochondrial (Pgs1)

## Proteins
Glycerol-3-phosphate dehydrogenase [NAD(+)], cytoplasmic (Gpd1, P13707); Glycerol-3-phosphate dehydrogenase [NAD(+)], cytoplasmic (Gpd1, Q5DTS5); 1-Acyl-sn-glycerol-3-phosphate acyltransferase epsilon (Agpat5, Q9D1E8); 1-acyl-sn-glycerol-3-phosphate acyltransferase epsilon (Agpat5, Q8CGN6); Phosphatidate cytidylyltransferase 2 (Cds2, Q99L43); Phosphatidate cytidylyltransferase 2 (Cds2, Q6NSU1); CDP-diacylglycerol--glycerol-3-phosphate 3-phosphatidyltransferase, mitochondrial (Pgs1, Q8BHF7); CDP-diacylglycerol--glycerol-3-phosphate 3-phosphatidyltransferase, mitochondrial (Pgs1, Q8R4R7); Phosphatidylglycerophosphatase and protein-tyrosine phosphatase 1 (Ptpmt1, Q66GT5); Phosphatidylglycerophosphatase and protein-tyrosine phosphatase 1 (Ptpmt1, Q9D622); Glycerol-3-phosphate acyltransferase; Cardiolipin synthase

## Genes in the diagram
Gpam, Crls1

## Metabolites
CDP-DG(18:1(9Z)/22:6(4Z,7Z,10Z,13Z,16Z,19Z)); CDP-DG(22:5(7Z,10Z,13Z,16Z,19Z)/18:2(9Z,12Z)); Clupanodonoyl-CoA; Coenzyme A; Cytidine monophosphate; Cytidine triphosphate; Dihydroxyacetone phosphate; Glycerol 3-phosphate; Hydrogen Ion; Linoleoyl-CoA; LysoPA(22:5(7Z,10Z,13Z,16Z,19Z)/0:0); NAD; NADH; PA(22:5(7Z,10Z,13Z,16Z,19Z)/18:2(9Z,12Z)); PG(16:0/16:0); PGP(22:5(7Z,10Z,13Z,16Z,19Z)/18:2(9Z,12Z)); Phosphate; Pyrophosphate; Water

## References
PMID 3027100, PMID 3755721, PMID 3015943, PMID 1721057, PMID 16682971, PMID 16141072